AGORA2 Bacillus cereus ATCC 10876: Phenylalanine metabolism
Organism: Bacillus cereus ATCC 10876
17 reactions and 39 genes.

1. 3-deoxy-D-arabino-heptulosonate 7-phosphate synthetase (DDPA), EC 4.1.2.15
   D-Erythrose 4-phosphate + H2O + Phosphoenolpyruvate => 2-Dehydro-3-deoxy-D-arabino-heptonate 7-phosphate + phosphate  (cytosol)
   Genes: unknown gene and (DJ50_RS04450 or DJ50_RS16135) and unknown gene

2. 3-dehydroquinate synthase (DHQS), EC 4.2.3.4
   2-Dehydro-3-deoxy-D-arabino-heptonate 7-phosphate => 3-Dehydroquinate + phosphate  (cytosol)
   Genes: DJ50_RS23205 or WP_000526812.1 or DJ50_RS11905

3. 3-dehydroquinate dehydratase, irreversible (DHQTi), EC 4.2.1.10
   3-Dehydroquinate => 3-Dehydroshikimate + H2O  (cytosol)
   Genes: DJ50_RS06880 or WP_000735147.1

4. 3-Dehydroshikimate hydro-lyase (DHSKDH), EC 4.2.1.118
   3-Dehydroshikimate => Protocatechuate + H2O  (cytosol)
   Genes: WP_000877672.1

5. shikimate dehydrogenase (SHK3Dr), EC 1.1.1.25
   3-Dehydroshikimate + H+ + NADPH <=> NADP+ + Shikimate  (cytosol)
   Genes: DJ50_RS06200 or WP_000812077.1

6. shikimate kinase (SHKK), EC 2.7.1.71
   ATP + Shikimate => ADP + H+ + Shikimate 5-phosphate  (cytosol)
   Genes: 526980.3.5321_1.peg

7. 3-phosphoshikimate 1-carboxyvinyltransferase (PSCVT), EC 2.5.1.19
   Phosphoenolpyruvate + Shikimate 5-phosphate <=> 5-O-(1-Carboxyvinyl)-3-phosphoshikimate + phosphate  (cytosol)
   Genes: 526980.3.3858_6.peg

8. chorismate synthase (CHORS), EC 4.2.3.5
   5-O-(1-Carboxyvinyl)-3-phosphoshikimate => chorismate + phosphate  (cytosol)
   Genes: 526980.3.2406_9.peg or 526980.3.3855_9.peg

9. chorismate mutase (CHORM), EC 5.4.99.5
   chorismate => Prephenate  (cytosol)
   Genes: 526980.3.1387_10.peg or 526980.3.3854_10.peg

10. L-arogenate:2-oxoglutarate aminotransferase (LARGNAT), EC 2.6.1.57
   L-Arogenate + Oxaloacetate <=> L-aspartate + Prephenate  (cytosol)
   Genes: 526980.3.2377_16_21.peg or 526980.3.2377_16_21.peg or 526980.3.2404_17_20.peg or 526980.3.2404_17_20.peg or 526980.3.2868_21.peg or 526980.3.3486_21.peg or 526980.3.3510_21.peg or 526980.3.3565_21.peg or 526980.3.3673_21.peg or 526980.3.3856_17_20.peg or 526980.3.3856_17_20.peg or 526980.3.4005_21.peg or 526980.3.4212_21.peg or 526980.3.4900_21.peg or 526980.3.57_21.peg or 526980.3.687_21.peg

11. prephenate dehydratase (PPNDH), EC 4.2.1.51
   H+ + Prephenate => CO2 + H2O + keto-phenylpyruvate  (cytosol)
   Genes: 526980.3.5605_13.peg

12. D-Phenylalanine:2-oxoglutarate aminotransferase (PHEAT)
   2-Oxoglutarate + D-Phenylalanine <=> D-Glutamate + keto-phenylpyruvate  (cytosol)
   Genes: WP_000648387.1 or WP_000312913.1

13. Phenylalanine Transaminase (PHETA1), EC 2.6.1.1, 2.6.1.42, 2.6.1.5, 2.6.1.57, 2.6.1.58, 2.6.1.9
   2-Oxoglutarate + L-phenylalanine <=> L-glutamate + keto-phenylpyruvate  (cytosol)
   Genes: 526980.3.2377_16_21.peg or 526980.3.2377_16_21.peg or 526980.3.2404_17_20.peg or 526980.3.2404_17_20.peg or 526980.3.2868_21.peg or 526980.3.3486_21.peg or 526980.3.3510_21.peg or 526980.3.3565_21.peg or 526980.3.3673_21.peg or 526980.3.3856_17_20.peg or 526980.3.3856_17_20.peg or 526980.3.4005_21.peg or 526980.3.4212_21.peg or 526980.3.4900_21.peg or 526980.3.57_21.peg or 526980.3.687_21.peg

14. Phenylpyruvate:Oxygen Oxidoreductase (Hydroxylating, Decarboxylating) (PPOR), EC 1.13.11.27
   O2 + keto-phenylpyruvate => 2-Hydroxyphenylacetate + CO2  (cytosol)
   Genes: (DJ50_RS29655 or WP_000810922.1) or (WP_000810922.1 or DJ50_RS29655)

15. 3,4-dihydroxy-L-phenylalanine:oxygen oxidoreductase (deaminating) (DHLPHEOR)
   2 L-dopa <=> 2 3-(4-hydroxyphenyl)pyruvate + 2 Ammonium  (cytosol)
   Genes: WP_000495278.1

16. HMR_6802, EC 2.1.1.-
   N-methyltyraminium + S-Adenosyl-L-methionine => Hordenine + S-Adenosyl-L-homocysteine + H+  (cytosol)
   Genes: WP_000444389.1 or DJ50_RS24710

17. L-Phenylalanine ammonia-lyase (PhAL)
   L-phenylalanine <=> trans-Cinnamate + Ammonium  (cytosol)
   Genes: WP_000631860.1 or DJ50_RS10270

Genes: 526980.3.1387_10.peg, 526980.3.3854_10.peg, 526980.3.2406_9.peg, 526980.3.3855_9.peg, DJ50_RS04450, DJ50_RS16135, WP_000495278.1, DJ50_RS23205, WP_000526812.1, DJ50_RS11905, DJ50_RS06880, WP_000735147.1, WP_000877672.1, WP_000444389.1, DJ50_RS24710, 526980.3.2377_16_21.peg, 526980.3.2404_17_20.peg, 526980.3.2868_21.peg, 526980.3.3486_21.peg, 526980.3.3510_21.peg, 526980.3.3565_21.peg, 526980.3.3673_21.peg, 526980.3.3856_17_20.peg, 526980.3.4005_21.peg, 526980.3.4212_21.peg, 526980.3.4900_21.peg, 526980.3.57_21.peg, 526980.3.687_21.peg, WP_000648387.1, WP_000312913.1, 526980.3.5605_13.peg, DJ50_RS29655, WP_000810922.1, 526980.3.3858_6.peg, WP_000631860.1, DJ50_RS10270, DJ50_RS06200, WP_000812077.1, 526980.3.5321_1.peg